De Novo Triacylglycerol Biosynthesis TG(24:1(15Z)/16:0/18:3(6Z,9Z,12Z)) (SMP0156307, PW157976)

Organism: Bos taurus
Category: Metabolite Pathway / Metabolic
Propagated by homology from SMP0023805

Summary
A triglyceride (TG, triacylglycerol, TAG, or triacylglyceride) is an ester derived from glycerol and three fatty acids. Triglycerides are the main constituents of body fat in humans and other animals, as well as vegetable fat. They are also present in the blood to enable the bidirectional transference of adipose fat and blood glucose from the liver, and are a major component of human skin oils. (Wikipedia) De novo biosynthesis of triglycerides is also known as the phosphatidic acid pathway, and it is mainly associated with the liver and adipose tissue. All membrane-localized enzymes are coloured dark green in the image. First, dihydroxyacetone phosphate (or glycerone phosphate) from glycolysis is used by the cytosolic enzyme glycerol-3-phosphate dehydrogenase [NAD(+)] to synthesize sn-glycerol 3-phosphate. Second, the mitochondrial outer membrane enzyme glycerol-3-phosphate acyltransferase esterifies an acyl-group to the sn-1 position of sn-glycerol 3-phosphate to form 1-acyl-sn-glycerol 3-phosphate (lysophosphatidic acid or LPA). The next three steps are localized to the endoplasmic reticulum membrane. The enzyme 1-acyl-sn-glycerol-3-phosphate acyltransferase converts LPA into phosphatidic acid (1,2-diacyl-sn-glycerol 3-phosphate) by esterifying an acyl-group to the sn-2 position of the glycerol backbone. Next, magnesium-dependent phosphatidate phosphatase catalyzes the conversion of phosphatidic acid into diacylglycerol. Last, the enzyme diacylglycerol O-acyltransferase synthesizes triacylglycerol from diacylglycerol and a fatty acyl-CoA.

Reactions among these elements
1. PA(24:1(15Z)/16:0) + Water => DG(24:1(15Z)/16:0/0:0) + Phosphate; enzyme: Phosphatidate phosphatase
2. DG(24:1(15Z)/16:0/0:0) + γ-Linolenoyl-CoA => TG(24:1(15Z)/16:0/18:3(6Z,9Z,12Z)) + Coenzyme A; enzyme: Diacylglycerol O-acyltransferase
3. Dihydroxyacetone phosphate + NADH => Glycerol 3-phosphate + NAD; enzyme: Glycerol-3-phosphate dehydrogenase [NAD(+)], cytoplasmic (GPD1)
4. Nervonoyl-CoA + Glycerol 3-phosphate => Coenzyme A + LysoPA(24:1(15Z)/0:0); enzyme: Glycerol-3-phosphate acyltransferase (GNPAT)

Proteins
Glycerol-3-phosphate dehydrogenase [NAD(+)], cytoplasmic (GPD1, Q5EA88)

Metabolites
Coenzyme A; DG(24:1(15Z)/16:0/0:0); Dihydroxyacetone phosphate; Glycerol 3-phosphate; Hydrogen Ion; LysoPA(24:1(15Z)/0:0); NAD; NADH; Nervonoyl-CoA; PA(24:1(15Z)/16:0); Phosphate; TG(24:1(15Z)/16:0/18:3(6Z,9Z,12Z)); Water; γ-Linolenoyl-CoA

References
PMID 16305752, PMID 16276094, PMID 11860120, PMID 19393038, PMID 11827942, PMID 12077321